Aminoacyl-tRNA biosynthesis in Streptococcus sanguinis (strain SK36)
Subsystem of Path2Models BMID000000140226, a genome-scale metabolic model of Streptococcus sanguinis (strain SK36). It holds 25 reactions and 53 genes.
The model assigns no subsystems; reactions are grouped by the KEGG pathway of their KEGG reaction, so a group may be only a fragment of its pathway. Arrows are two-way because the pipeline did not curate directions.

reaction | equation | compartment | EC | gene rule | PMID
MNXR55425_i: 10-Formyltetrahydrofolate:L-methionyl-tRNA N-formyltransferase | (6S)-5,6,7,8-tetrahydrofolate + N-formylmethionyl-tRNA(fMet) <=> 10-formyltetrahydrofolate(2-) + Met-tRNA(Met) | intracellular | 2.1.2.9 | SSA_1848 | -
MNXR48613_i: L-Methionine:tRNAMet ligase (AMP-forming) | H(+) + diphosphate(3-) + AMP + Met-tRNA(Met) <=> ATP + L-methionine zwitterion + tRNA(Met) | intracellular | 6.1.1.10 | SSA_1703 or MetaCyc_GHEN_1665_MONOMER | -
MNXR55176_i: L-Cysteine:tRNA(Cys) ligase (AMP-forming) | H(+) + ATP + L-cysteine zwitterion + tRNA(Cys) <=> diphosphate(3-) + AMP + L-cysteinyl-tRNA(Cys) | intracellular | 6.1.1.16 | SSA_2044 or MetaCyc_GHEN_2017_MONOMER | -
MNXR48610_i: L-Isoleucine:tRNA(Ile) ligase (AMP-forming) | H(+) + diphosphate(3-) + AMP + L-isoleucyl-tRNA(Ile) <=> L-isoleucine zwitterion + ATP + tRNA(Ile) | intracellular | 6.1.1.5 | SSA_0661 or MetaCyc_GHEN_887_MONOMER or MetaCyc_GHEN_670_MONOMER | -
MNXR48605_i: L-Asparagine:tRNA(Asn) ligase (AMP-forming) | H(+) + diphosphate(3-) + AMP + Asn-tRNA(Asn) <=> L-asparagine zwitterion + ATP + tRNA(Asn) | intracellular | 6.1.1.22 | SSA_1377 or MetaCyc_GHEN_1352_MONOMER | -
MNXR48609_i: L-Histidine:tRNA(His) ligase (AMP-forming) | H(+) + diphosphate(3-) + AMP + L-histidyl-tRNA(His) <=> L-histidine zwitterion + ATP + tRNA(His) | intracellular | 6.1.1.21 | SSA_2284 or MetaCyc_GHEN_2250_MONOMER | -
MNXR48614_i: L-Phenylalanine:tRNA(Ala) ligase (AMP-forming) | H(+) + diphosphate(3-) + AMP + L-phenylalanyl-tRNA(Phe) <=> ATP + tRNA(Phe) + L-phenylalanine | intracellular | 6.1.1.20 | SSA_0912 or SSA_0914 or MetaCyc_GHEN_242_MONOMER or MetaCyc_GHEN_908_MONOMER or MetaCyc_GHEN_910_MONOMER | -
MNXR48603_i: L-Arginine:tRNA(Arg) ligase (AMP-forming) | 2 H(+) + diphosphate(3-) + AMP + Arg-tRNA(Arg) <=> ATP + L-argininium(1+) + tRNA(Arg) | intracellular | 6.1.1.19 | SSA_2262 or MetaCyc_GHEN_2229_MONOMER | -
MNXR48608_i: glycine:tRNA(Gly) ligase (AMP-forming) | H(+) + diphosphate(3-) + AMP + glycyl-tRNA(Gly) <=> glycine + ATP + tRNA(Gly) | intracellular | 6.1.1.14 | SSA_1879 or SSA_1880 or MetaCyc_GHEN_1853_MONOMER or MetaCyc_GHEN_1854_MONOMER | -
MNXR55086_i: L-Aspartate:tRNA(Asp) ligase (AMP-forming) | ATP + L-aspartate(1-) + tRNA(Asp) <=> diphosphate(3-) + AMP + L-aspartyl-tRNA(Asn) | intracellular | 6.1.1.12, 6.1.1.23 | SSA_0568 or SSA_2270 or MetaCyc_GHEN_582_MONOMER or MetaCyc_GHEN_2237_MONOMER | -
MNXR36000_i: Asp-tRNA(Asn):L-glutamine amido-ligase (ADP-forming) | H2O + ATP + L-glutamine zwitterion + L-aspartyl-tRNA(Asn) <=> 2 H(+) + ADP + L-glutamate + Asn-tRNA(Asn) + phosphate | intracellular | 6.3.5.6 | SSA_0569 or SSA_0570 or SSA_0571 | -
MNXR59559_i: Glu-tRNA(Gln):L-glutamine amido-ligase(ADP-forming) | H2O + ATP + L-glutamine zwitterion + L-glutamyl-tRNA(Glu) <=> 2 H(+) + ADP + L-glutamate + Gln-tRNA(Gln) + phosphate | intracellular | 6.3.5.7 | SSA_0569 or SSA_0570 or SSA_0571 or MetaCyc_GHEN_583_MONOMER or MetaCyc_GHEN_584_MONOMER or MetaCyc_GHEN_585_MONOMER | -
MNXR35885_i: L-Glutamine:tRNA(Gln) ligase (AMP-forming) | H(+) + diphosphate(3-) + AMP + Gln-tRNA(Gln) <=> ATP + L-glutamine zwitterion + tRNA(Gln) | intracellular | 6.1.1.18 | - | -
MNXR59509_i: L-Glutamate:tRNA(Gln) ligase (AMP-forming) | H(+) + ATP + tRNA(Gln) + L-glutamate <=> diphosphate(3-) + AMP + L-glutamyl-tRNA(Glu) | intracellular | 6.1.1.24 | SSA_2144 or MetaCyc_GHEN_2114_MONOMER | -
MNXR48752_i: L-glutamate:tRNA(Glu) ligase (AMP-forming) | ATP + L-glutamate + tRNA(Glu) <=> diphosphate(3-) + AMP + L-glutamyl-tRNA(Glu) | intracellular | 6.1.1.17, 6.1.1.24 | SSA_2144 or MetaCyc_GHEN_2114_MONOMER | -
MNXR48615_i: L-Serine:tRNA(Ser) ligase (AMP-forming) | H(+) + diphosphate(3-) + AMP + L-seryl-tRNA(Ser) <=> ATP + L-serine + tRNA(Ser) | intracellular | 6.1.1.11 | SSA_1925 or MetaCyc_GHEN_1894_MONOMER | -
MNXR60695_i: L-serine:tRNASec ligase (AMP-forming) | H(+) + ATP + L-serine + tRNA(Sec) <=> diphosphate(3-) + AMP + L-seryl-tRNA(Sec) | intracellular | 6.1.1.11 | SSA_1925 or MetaCyc_GHEN_1894_MONOMER | -
MNXR50045_i: L-Valine:tRNAVal ligase (AMP-forming) | H(+) + diphosphate(3-) + AMP + L-valyl-tRNA(Val) <=> L-valine zwitterion + ATP + tRNA(Val) | intracellular | 6.1.1.9 | SSA_1819 or MetaCyc_GHEN_1780_MONOMER | -
MNXR39686_i: L-Alanine:tRNA(Ala) ligase (AMP-forming) | H(+) + diphosphate(3-) + AMP + Ala-tRNA(Ala) <=> ATP + L-alanine zwitterion + tRNA(Ala) | intracellular | 6.1.1.7 | SSA_0756 or MetaCyc_GHEN_759_MONOMER | -
MNXR55679_i: L-Lysine:tRNALys ligase (AMP-forming) | H(+) + ATP + L-lysinium(1+) + MNXM95609 <=> diphosphate(3-) + AMP + L-lysyl-tRNA(Lys) | intracellular | 6.1.1.6 | SSA_1529 or MetaCyc_GHEN_1500_MONOMER | -
MNXR48611_i: L-Leucine:tRNA(Leu) ligase (AMP-forming) | H(+) + diphosphate(3-) + AMP + Leu-tRNA(Leu) <=> L-leucine zwitterion + ATP + tRNA(Leu) | intracellular | 6.1.1.4 | SSA_0289 or MetaCyc_GHEN_317_MONOMER | -
MNXR48616_i: L-Threonine:tRNA(Thr) ligase (AMP-forming) | H(+) + diphosphate(3-) + AMP + L-threonyl-tRNA(Thr) <=> L-threonine zwitterion + ATP + tRNA(Thr) | intracellular | 6.1.1.3 | SSA_1571 or MetaCyc_GHEN_1539_MONOMER | -
MNXR48617_i: L-Tryptophan -tRNA(Trp) ligase (AMP-forming) | H(+) + diphosphate(3-) + AMP + L-tryptophyl-tRNA(Trp) <=> ATP + tRNA(Trp) + L-tryptophan zwitterion | intracellular | 6.1.1.2 | SSA_2375 or MetaCyc_GHEN_2337_MONOMER | -
MNXR39679_i: L-Tyrosine:tRNA(Tyr) ligase (AMP-forming) | H(+) + diphosphate(3-) + AMP + L-tyrosyl-tRNA(Tyr) <=> ATP + L-tyrosine zwitterion + tRNA(Tyr) | intracellular | 6.1.1.1 | SSA_0174 or MetaCyc_GHEN_204_MONOMER | -
MNXR39691_i: L-proline:tRNA(Pro) ligase (AMP-forming) | H(+) + diphosphate(3-) + AMP + L-prolyl-tRNA(Pro) <=> L-proline + ATP + tRNA(Pro) | intracellular | 6.1.1.15 | SSA_2069 or MetaCyc_GHEN_2041_MONOMER | -

Genes: SSA_1848, SSA_0661, MetaCyc_GHEN_887_MONOMER, MetaCyc_GHEN_670_MONOMER, SSA_1377, MetaCyc_GHEN_1352_MONOMER, SSA_2284, MetaCyc_GHEN_2250_MONOMER, SSA_0912, SSA_0914, MetaCyc_GHEN_242_MONOMER, MetaCyc_GHEN_908_MONOMER, MetaCyc_GHEN_910_MONOMER, SSA_2262, MetaCyc_GHEN_2229_MONOMER, SSA_2044, MetaCyc_GHEN_2017_MONOMER, SSA_1879, SSA_1880, MetaCyc_GHEN_1853_MONOMER, MetaCyc_GHEN_1854_MONOMER, SSA_0568, SSA_2270, MetaCyc_GHEN_582_MONOMER, MetaCyc_GHEN_2237_MONOMER, SSA_1925, MetaCyc_GHEN_1894_MONOMER, SSA_1703, MetaCyc_GHEN_1665_MONOMER, SSA_1819, MetaCyc_GHEN_1780_MONOMER, SSA_0756, MetaCyc_GHEN_759_MONOMER, SSA_1529, MetaCyc_GHEN_1500_MONOMER, SSA_0289, MetaCyc_GHEN_317_MONOMER, SSA_1571, MetaCyc_GHEN_1539_MONOMER, SSA_2375, MetaCyc_GHEN_2337_MONOMER, SSA_0174, MetaCyc_GHEN_204_MONOMER, SSA_2069, MetaCyc_GHEN_2041_MONOMER, SSA_0569, SSA_0570, SSA_0571, MetaCyc_GHEN_583_MONOMER, MetaCyc_GHEN_584_MONOMER, MetaCyc_GHEN_585_MONOMER, SSA_2144, MetaCyc_GHEN_2114_MONOMER